AGORA2 Acinetobacter baumannii IS 58: Aminosugar metabolism
Organism: Acinetobacter baumannii IS 58
8 reactions and 10 genes.

reaction | equation | compartment | EC | gene rule | PMID
GF6PTA: Glutamine-Fructose-6-Phosphate Transaminase | D-Fructose 6-phosphate + L-glutamine → D-Glucosamine 6-phosphate + L-glutamate | cytosol | 2.6.1.16 | 903914.3.610.peg | -
UAGDP: UDP-N-Acetylglucosamine Diphosphorylase | N-Acetyl-D-glucosamine 1-phosphate + H+ + UTP → Diphosphate + UDP-N-acetyl-alpha-D-glucosamine(2-) | cytosol | 2.7.7.23 | 903914.3.611_5_4.peg | -
UAG2E: UDP-N-acetylglucosamine 2-epimerase | UDP-N-acetyl-alpha-D-glucosamine(2-) ⇌ UDP-N-acetyl-D-mannosamine | cytosol | 5.1.3.14 | ACINIS58_RS22820 or ACINIS58_RS05490 or ACINIS58_RS19565 | -
UACMAMO: UDP-N-acetyl-D-mannosamine oxidoreductase | H2O + 2 NAD+ + UDP-N-acetyl-D-mannosamine → 3 H+ + 2 NADH + UDP-N-acetyl-D-mannosaminouronate | cytosol | 1.1.1.336 | ACINIS58_RS05495 | -
UAG2EMA: UDP-N-acetyl-D-glucosamine 2-epimerase (Hydrolysis) | H2O + UDP-N-acetyl-alpha-D-glucosamine(2-) ⇌ N-acetyl-D-mannosamine + H+ + UDP | cytosol | 3.2.1.183, 5.1.3.14, 5.1.3.7 | ACINIS58_RS19565 or ACINIS58_RS05490 or ACINIS58_RS22820 | -
UAG4E: UDP-N-Acetylglucosamine 4-Epimerase | UDP-N-acetyl-alpha-D-glucosamine(2-) ⇌ UDP-N-acetyl-D-galactosamine(2-) | cytosol | 5.1.3.7 | ACINIS58_RS05555 or ACINIS58_RS10450 | -
UAGAAT: UDP-N-acetylglucosamine acyltransferase | (R)-3-Hydroxytetradecanoyl-[acyl-carrier protein] + UDP-N-acetyl-alpha-D-glucosamine(2-) ⇌ acyl carrier protein + UDP-3-O-(3-hydroxytetradecanoyl)-N-acetylglucosamine | cytosol | 2.3.1.129 | ACINIS58_RS10330 | -
UAGCVT_r: UDP-N-acetylglucosamine 1-carboxyvinyltransferase (EC 2.5.1.7) | Phosphoenolpyruvate + UDP-N-acetyl-alpha-D-glucosamine(2-) ⇌ phosphate + UDP-N-acetyl-3-O-(1-carboxyvinyl)-D-glucosamine | cytosol | 2.5.1.7 | ACINIS58_RS12320 | -

Genes: 903914.3.610.peg, ACINIS58_RS05495, ACINIS58_RS22820, ACINIS58_RS05490, ACINIS58_RS19565, ACINIS58_RS05555, ACINIS58_RS10450, ACINIS58_RS10330, ACINIS58_RS12320, 903914.3.611_5_4.peg